One subsystem of SRR9206178.asm1 (Gibbons-Lab/2021_microbiome_course_data), a genome-scale metabolic model of an organism or community that the file does not name: 6 reactions and 4 genes.
The model file names no subsystems; reactions are grouped by the subsystem or pathway that their identifiers have in BiGG, VMH, KEGG or MetaCyc, so a group may be only a fragment of its pathway.

reaction | equation | compartment | EC | gene rule | PMID
DACL | 4-aminobenzoate-glutamate + H2O + H+ <-> 4-Aminobenzoate + D-Glutamate | cytosol | - | - | -
Dihydropteroate synthase | 2 Amino 4 hydroxy 6 hydroxymethyl 7 8 dihydropteridine + 4-Aminobenzoate -> Dihydropteroate + H2O | cytosol | - | k141_13_271 | -
Dihydrofolate:NAD+ oxidoreductase | Folate + H+ + NADH -> 7,8-Dihydrofolate + NAD+ | cytosol | 1.5.1.3 | k141_58_269 | -
Dihydroneopterin aldolase | Dihydroneopterin -> 2 Amino 4 hydroxy 6 hydroxymethyl 7 8 dihydropteridine + Glycolaldehyde | cytosol | - | k141_4_20 or k141_58_363 | -
5,6,7,8-Tetrahydrofolate:NAD+ oxidoreductase | Folate + 2 H+ + 2 NADH -> 2 NAD+ + 5,6,7,8-Tetrahydrofolate | cytosol | 1.5.1.3 | k141_58_269 | -
5,6,7,8-Tetrahydrofolate:NADP+ oxidoreductase | Folate + 2 H+ + 2 NADPH -> 2 NADP+ + 5,6,7,8-Tetrahydrofolate | cytosol | 1.5.1.3 | k141_58_269 | -

Genes: k141_58_269, k141_4_20, k141_58_363, k141_13_271

Subsystem: Folate biosynthesis